1496.2549.PATRIC.KEGGprot.bhi (csbl/cdifficile_diet_interactions): Purine metabolism
Organism: an organism or community that the file does not name
72 reactions and 84 genes.
The model file names no subsystems; reactions are grouped by the subsystem or pathway that their identifiers have in BiGG, VMH, KEGG or MetaCyc, so a group may be only a fragment of its pathway.
The model names genes by KEGG entries, such as cdc:CD196_2377. These are probably homologs, not this organism's own genes.

- H2O + AMP => Phosphate + Adenosine in the cytosol. 5'-Nucleotidase (EC 3.1.3.5), encoded by cdc:CD196_2377 or caqu:CAQU_08040 or tco:Theco_1499 or cck:Ccar_23420.
- H2O + H+ + Adenosine <=> NH3 + Inosine in the cytosol. Adenosine Deaminase (EC 3.5.4.4), encoded by cdc:CD196_1666.
- IMP + H2O <=> Inosine + Phosphate in the cytosol. 5'-AMP nucleotidase (EC 3.1.3.5, 3.1.3.99), encoded by cdc:CD196_2377 or caqu:CAQU_08040 or tco:Theco_1499 or cck:Ccar_23420.
- H2O + Inosine <=> HYXN + beta-D-Ribofuranose in the cytosol. Inosinase (EC 3.2.2.1, 3.2.2.2), encoded by cdc:CD196_1605.
- HYXN + H2O + NAD <=> NADH + H+ + XAN in the cytosol. Hypoxanthine:Nad+ Oxidoreductase (EC 1.17.1.4), encoded by rob:CK5_30690 or mta:Moth_1999 or ssm:Spirs_2729 or sgp:SpiGrapes_1153 or bsu:BSU32510.
- XAN + PRPP => PPi + H+ + XMP in the cytosol. Xmp:Pyrophosphate Phosphoribosyltransferase (EC 2.4.2.22, 2.4.2.8), encoded by esg:EsVE80_15250 or cdc:CD196_3045 or cdf:CD630_23300 or cdf:CD630_26910.
- XMP + H2O => Xanthosine + Phosphate in the cytosol. Xanthosine 5'-Phosphate Phosphohydrolase (EC 3.1.3.5), encoded by cdc:CD196_2377 or caqu:CAQU_08040 or tco:Theco_1499 or cck:Ccar_23420.
- H2O + Xanthosine <=> D-Ribose + XAN in the cytosol. RXN0-363 (EC 3.2.2.1, 3.2.2.8), encoded by cdc:CD196_1605.
- H2O + NAD + XAN <=> NADH + H+ + Urate in the cytosol. Xanthine Dehydrogenase (EC 1.1.1.204, 1.17.1.4), encoded by rob:CK5_30690 or mta:Moth_1999 or ssm:Spirs_2729 or sgp:SpiGrapes_1153 or bsu:BSU32510.
- Urate + NADH + O2 + H+ => 5-Hydroxyisourate + H2O + NAD in the cytosol. Urate,Nadh:Oxygen Oxidoreductase (5-Hydroxyisourate Forming) (EC 1.14.13.113), encoded by kgy:EHF36_08190.
- XAN + Ribose 1-phosphate => Phosphate + Xanthosine in the cytosol. Xanthosine:Orthophosphate Ribosyltransferase (EC 2.4.2.-, 2.4.2.1), encoded by cdc:CD196_1084 or ols:Olsu_1422 or cdf:CD630_16600.
- ATP + NH3 + XMP => PPi + AMP + 3 H+ + GMP in the cytosol. Gmp Synthetase (EC 6.3.4.1, 6.3.5.2), encoded by cdc:CD196_0211.
- GMP + H2O <=> Guanosine + Phosphate in the cytosol. 5'-AMP nucleotidase (EC 3.1.3.5), encoded by cdc:CD196_2377 or caqu:CAQU_08040 or tco:Theco_1499 or cck:Ccar_23420.
- H2O + Guanosine <=> Guanine + beta-D-Ribofuranose in the cytosol. Guanosine ribohydrolase (EC 3.2.2.1), encoded by cdc:CD196_1605.
- Guanine + PRPP => PPi + H+ + GMP in the cytosol. Diphosphate 5-Phospho-Alpha-D-Ribosyltransferase (EC 2.4.2.22, 2.4.2.7, 2.4.2.8), encoded by esg:EsVE80_15250 or cdf:CD630_27450 or cdc:CD196_3045 or cdf:CD630_23300 or cdf:CD630_26910 or syf:Synpcc7942_2454.
- ATP + H+ + GMP <=> ADP + GDP in the cytosol. Guanylate Kinase (EC 2.7.4.8), encoded by cdf:CD630_25880.
- H2O + H+ + Guanine => NH3 + XAN in the cytosol. Guanine Deaminase (EC 3.5.4.3), encoded by cdc:CD196_1585.
- Guanine + deoxyribose-1-phosphate => Phosphate + Deoxyguanosine in the cytosol. Deoxyguanosine:orthophosphate ribosyltransferase (EC 2.4.2.1, 2.4.2.4), encoded by cdc:CD196_1084 or ols:Olsu_1422.
- Guanine + Ribose 1-phosphate => Phosphate + Guanosine in the cytosol. Purine Nucleoside Phosphorylase (EC 2.4.2.1, 2.4.2.15), encoded by cdc:CD196_1084 or ols:Olsu_1422 or cdf:CD630_16600.
- H2O + Adenosine <=> Adenine + beta-D-Ribofuranose in the cytosol. N-Ribosyladenine Ribohydrolase (EC 3.2.2.1, 3.2.2.7), encoded by cdc:CD196_1605.
- PRPP + Adenine => PPi + AMP + H+ in the cytosol. ADENPRIBOSYLTRAN-RXN (EC 2.4.2.7, 2.4.2.8), encoded by cdf:CD630_27450 or cdc:CD196_3045 or cdf:CD630_26910 or syf:Synpcc7942_2454.
- H2O + H+ + Adenine <=> NH3 + HYXN in the cytosol. Adenine aminohydrolase (EC 3.5.4.2), encoded by cdc:CD196_1740.
- HYXN + Ribose 1-phosphate => Phosphate + Inosine in the cytosol. Inosine:Phosphate Alpha-D-Ribosyltransferase (EC 2.4.2.1, 2.4.2.15), encoded by cdc:CD196_1084 or ols:Olsu_1422 or cdf:CD630_16600.
- HYXN + deoxyribose-1-phosphate => Phosphate + Deoxyinosine in the cytosol. Deoxyinosine:orthophosphate ribosyltransferase (EC 2.4.2.1, 2.4.2.4), encoded by cdc:CD196_1084 or ols:Olsu_1422.
- H2O + H+ + Deoxyadenosine <=> Deoxyinosine + NH3 in the cytosol. Deoxyadenosine Aminohydrolase (EC 3.5.4.4), encoded by cdc:CD196_1666.
- PRPP + HYXN => PPi + H+ + IMP in the cytosol. Hypoxanthine Phosphoribosyltransferase (EC 2.4.2.8), encoded by cdc:CD196_3045 or cdf:CD630_26910.
- H2O + NAD + IMP <=> NADH + H+ + XMP in the cytosol. IMP dehydrogenase (EC 1.1.1.205), encoded by mfs:MFS40622_0148 or nir:NSED_00660 or cdf:CD630_23350 or mru:mru_1208 or mka:MK1600.
- H2O + ATP + L-Glutamine + XMP => PPi + AMP + L-Glutamate + 3 H+ + GMP in the cytosol. GMP synthase (EC 6.3.5.2), encoded by cdc:CD196_0211.
- GTP + L-Aspartate + IMP => Adenylosuccinate + Phosphate + GDP + 2 H+ in the cytosol. ADENYLOSUCCINATE-SYNTHASE-RXN (EC 6.3.4.4), encoded by cdc:CD196_3468.
- Adenylosuccinate <=> AMP + Fumarate in the cytosol. 6-N-(1,2-dicarboxyethyl)AMP AMP-lyase (EC 4.3.2.2), encoded by cdc:CD196_1197.
- SAICAR <=> Fumarate + AICAR in the cytosol. 6-N-(1,2-Dicarboxyethyl)Amp Amp-Lyase (EC 4.3.2.2), encoded by cdc:CD196_1197.
- AICAR + 10-Formyltetrahydrofolate <=> FAICAR + Tetrahydrofolate in the cytosol. 10-Formyltetrahydrofolate:5'-phosphoribosyl-5-amino-4- (EC 2.1.2.3), encoded by cdc:CD196_0233 or cdc:CD196_0790 or lld:P620_08300.
- 10-Formyltetrahydrofolate + GAR <=> N-Formyl-GAR + H+ + Tetrahydrofolate in the cytosol. Phosphoribosylglycinamide Formyltransferase (EC 2.1.2.2), encoded by cdf:CD630_02220.
- H2O + ATP + L-Glutamine + N-Formyl-GAR => ADP + Phosphate + L-Glutamate + H+ + 5'-Phosphoribosylformylglycinamidine in the cytosol. Phosphoribosylformylglycinamidine Synthase (EC 6.3.5.3), encoded by hco:LOKO_01542 or cdc:CD196_0235.
- 5'-Phosphoribosylformylglycinamidine + ATP <=> AIR + ADP + Phosphate + H+ in the cytosol. Phosphoribosylformylglycinamidine Cyclo-Ligase (EC 6.3.3.1), encoded by cdc:CD196_0231 or clt:CM240_2724 or bpro:PMF13cell1_05378 or erm:EYR00_11420.
- FAICAR => H2O + IMP in the cytosol. IMP 1,2-hydrolase (decyclizing) (EC 2.1.2.3, 3.5.4.10), encoded by cdc:CD196_0233 or cdc:CD196_0790 or lld:P620_08300.
- Phosphate + Adenosine <=> Adenine + Ribose 1-phosphate in the cytosol. Purine Nucleoside Phosphorylase (EC 2.4.2.1), encoded by cdc:CD196_1084 or ols:Olsu_1422 or cdf:CD630_16600.
- Adenine + deoxyribose-1-phosphate => Phosphate + Deoxyadenosine in the cytosol. Deoxyadenosine:orthophosphate ribosyltransferase (EC 2.4.2.1), encoded by cdc:CD196_1084 or ols:Olsu_1422.
- dAMP + H2O => Deoxyadenosine + Phosphate in the cytosol. 2'-Deoxyadenosine 5'-monophosphate phosphohydrolase (EC 3.1.3.5), encoded by cdc:CD196_2377 or caqu:CAQU_08040 or tco:Theco_1499 or cck:Ccar_23420.
- APS + PPi => Sulfate + ATP in the cytosol. Sulfate Adenylyltransferase (EC 2.7.7.4), encoded by cace:CACET_c13400 or azz:DEW08_13305 or age:AA314_06455 or dvn:HQ394_03370 or siw:GH266_22410 or ebi:EbC_35320.
- ATP + APS <=> 3-phosphoadenylylsulfate + ADP + H+ in the cytosol. Adenylylsulfate Kinase (EC 2.7.1.25), encoded by cace:CACET_c13400 or azz:DEW08_13305 or age:AA314_06455 or dvn:HQ394_03370 or siw:GH266_22410.
- ADPribose + H2O => AMP + 2 H+ + ribose-5-phosphate in the cytosol. Adp-Ribose Pyrophosphatase (EC 3.6.1.-, 3.6.1.13, 3.6.1.21), encoded by mla:Mlab_0185 or cdf:CD630_12200 or phy:AJ81_03485 or cdf:CD630_17650 or erwi:GN242_01520.
- 2',3'-Cyclic GMP + H2O <=> Gp + H+ in the cytosol. 2',3'-Cyclic GMP 3'-nucleotidohydrolase (EC 3.1.4.16), encoded by psor:RSJ16_04585 or psor:RSJ16_04590 or cck:Ccar_23420.
- H2O + Gp => Phosphate + Guanosine in the cytosol. 3'-nucleotidase (GMP) (EC 3.1.3.6), encoded by psor:RSJ16_04585 or psor:RSJ16_04590 or cck:Ccar_23420.
- 2',3'-Cyclic AMP + H2O <=> 3'-AMP + H+ in the cytosol. 2',3'-Cyclic AMP 3'-nucleotidohydrolase (EC 3.1.4.16), encoded by psor:RSJ16_04585 or psor:RSJ16_04590 or cck:Ccar_23420.
- H2O + 3'-AMP => Phosphate + Adenosine in the cytosol. 3'-Adenosine monophosphate phosphohydrolase (EC 3.1.3.6), encoded by psor:RSJ16_04585 or psor:RSJ16_04590 or cck:Ccar_23420.
- H2O + ATP => ADP + Phosphate + H+ in the cytosol. 3.6.4.9-RXN (EC 3.6.1.15, 3.6.1.3, 3.6.1.5), encoded by csb:CLSA_c42790 or lacs:H4075_07010 or aaxa:NCTC10138_00241 or cdc:CD196_1979 or saf:SULAZ_1426 or dvl:Dvul_0060 or cia:BEN51_12455 or arf:AR1Y2_1817.
- ATP + GTP <=> AMP + 2 H+ + Guanosine 5'-triphosphate,3'-diphosphate in the cytosol. Gtp Diphosphokinase (EC 2.7.6.5), encoded by cdf:CD630_27440 or aqt:FN924_06445 or cdf:CD630_03450.
- Guanosine 5'-triphosphate,3'-diphosphate + H2O => Guanosine 3',5'-bis(diphosphate) + Phosphate + H+ in the cytosol. Guanosine-5'-Triphosphate,3'-Diphosphate Pyrophosphatase (EC 3.6.1.11, 3.6.1.40), encoded by cdf:CD630_34910 or tid:Thein_0147.
- H2O + Guanosine 3',5'-bis(diphosphate) => PPi + GDP in the cytosol. Guanosine-3',5'-bis(diphosphate) 3'-pyrophosphohydrolase (EC 3.1.7.2), encoded by cdf:CD630_27440.
- 5'-Phosphoribosyl-4-carboxy-5-aminoimidazole => 5-phosphoribosyl-5-carboxyaminoimidazole + H+ in the cytosol. 5-carboxyamino-1-(5-phospho-D-ribosyl)imidazole carboxymutase (EC 5.4.99.18), encoded by apr:Apre_1105 or cdf:CD630_02180.
- ApppA + H2O => ADP + AMP + H+ in the cytosol. Bis(5'-Adenosyl)-Triphosphatase (EC 3.6.1.29), encoded by kdi:Krodi_0287.
- dITP + H2O => dIMP + PPi + 2 H+ in the cytosol. 2'-Deoxyinosine-5'-triphosphate pyrophosphohydrolase (EC 3.6.1.-, 3.6.1.19), encoded by ntr:B0W44_04475 or fat:DVK85_12320 or cst:CLOST_0588.
- H2O + GTP => PPi + 2 H+ + GMP in the cytosol. GTP diphosphohydrolase (diphosphate-forming) (EC 3.6.1.19, 3.6.1.8), encoded by ntr:B0W44_04475 or fat:DVK85_12320 or cst:CLOST_0588.
- H2O + dGTP => PPi + 2 H+ + dGMP in the cytosol. 2'-Deoxyguanosine 5'-triphosphate diphosphohydrolase (EC 3.6.1.-, 3.6.1.19), encoded by ntr:B0W44_04475 or fat:DVK85_12320 or cst:CLOST_0588.
- dGMP + H2O => Deoxyguanosine + Phosphate in the cytosol. 2'-Deoxyguanosine 5'-monophosphate phosphohydrolase (EC 3.1.3.5), encoded by cdc:CD196_2377 or caqu:CAQU_08040 or tco:Theco_1499 or cck:Ccar_23420.
- ATP + H+ + dGMP <=> ADP + dGDP in the cytosol. Dgmp Phosphotransferase (EC 2.7.4.12, 2.7.4.8), encoded by cdf:CD630_25880.
- H2O + ITP => PPi + 2 H+ + IMP in the cytosol. Inosine 5'-triphosphate pyrophosphohydrolase (EC 3.6.1.-, 3.6.1.19, 3.6.1.8), encoded by ntr:B0W44_04475 or fat:DVK85_12320 or cst:CLOST_0588.
- 5-Amino-4-imidazolecarboxyamide + PRPP => AICAR + PPi + H+ in the cytosol. 1-(5'-Phosphoribosyl)-5-Amino-4-Imidazolecarboxamide:Pyrophosphate Phosphoribosyltransferase (EC 2.4.2.7), encoded by cdf:CD630_27450 or syf:Synpcc7942_2454.
- XppppX + H2O => H+ + XMP + XTP in the cytosol. P1,P4-Bis(5'-nucleosyl)-tetraphosphate nucleotidohydrolase (EC 3.6.1.17), encoded by tth:TT_C1859.
- XTP + H2O => PPi + 2 H+ + XMP in the cytosol. XTP pyrophosphohydrolase (EC 3.6.1.-, 3.6.1.19, 3.6.1.66), encoded by ntr:B0W44_04475 or fat:DVK85_12320 or cst:CLOST_0588.
- GppppG + H2O => GTP + H+ + GMP in the cytosol. Bis(5'-Nucleosyl)-Tetraphosphatase (Asymmetrical) (EC 3.6.1.17), encoded by tth:TT_C1859.
- ATP + H+ + dAMP <=> ADP + dADP in the cytosol. Atp:Damp Phosphotransferase (EC 2.7.4.11, 2.7.4.3), encoded by cdc:CD196_0100.
- Phosphoenolpyruvate + H+ + dADP <=> Pyruvate + dATP in the cytosol. dATP:pyruvate 2-O-phosphotransferase (EC 2.7.1.40), encoded by cdc:CD196_3170.
- ATP + AMP + H+ <=> 2 ADP in the cytosol. Adenylokinase (EC 2.7.4.3), encoded by cdc:CD196_0100.
- H2O + L-Glutamine + PRPP => PPi + L-Glutamate + H+ + 5-Phosphoribosylamine in the cytosol. Glutamine Ribosylpyrophosphate 5-Phosphate Amidotransferase (EC 2.4.2.14), encoded by cdf:CD630_02200.
- 5-Phosphoribosylamine + ATP + Glycine => GAR + ADP + Phosphate + H+ in the cytosol. Phosphoribosylglycinamide Synthetase (EC 6.3.4.13), encoded by cdc:CD196_0234.
- Allantoate + H2O + 2 H+ <=> Ureidoglycine + CO2 + NH3 in the cytosol. Allantoate deiminase (EC 3.5.3.9), encoded by cdc:CD196_1897.
- ATP + APS => Sulfate + H+ + AppppA in the cytosol. APS:ATP adenylyltransferase (EC 2.7.7.53), encoded by mets:DK389_12320.
- AppppA + H2O <=> ATP + AMP + H+ in the cytosol. P1,P4-Bis(5'-Adenosyl)-Tetraphosphate Adenylohydrolase (EC 3.6.1.17, 3.6.1.61), encoded by dmr:Deima_2556 or tth:TT_C1859.
- ATP + ADP => Phosphate + H+ + AppppA in the cytosol. ADP:ATP adenylyltransferase (EC 2.7.7.53), encoded by mets:DK389_12320.
- ATP + L-Aspartate + 5'-Phosphoribosyl-4-carboxy-5-aminoimidazole => SAICAR + ADP + Phosphate + 2 H+ in the cytosol. Phosphoribosylaminoimidazole-Succinocarboxamide Synthetase (EC 6.3.2.6), encoded by cdf:CD630_02190 or cdf:CD630_04890.

Genes: cdc:CD196_2377, caqu:CAQU_08040, tco:Theco_1499, cck:Ccar_23420, cdf:CD630_34910, tid:Thein_0147, cace:CACET_c13400, azz:DEW08_13305, age:AA314_06455, dvn:HQ394_03370, siw:GH266_22410, ebi:EbC_35320, kgy:EHF36_08190, mla:Mlab_0185, cdf:CD630_12200, phy:AJ81_03485, cdf:CD630_17650, erwi:GN242_01520, psor:RSJ16_04585, psor:RSJ16_04590, esg:EsVE80_15250, cdc:CD196_3045, cdf:CD630_23300, cdf:CD630_26910, cdf:CD630_27450, syf:Synpcc7942_2454, csb:CLSA_c42790, lacs:H4075_07010, aaxa:NCTC10138_00241, cdc:CD196_1979, saf:SULAZ_1426, dvl:Dvul_0060, cia:BEN51_12455, arf:AR1Y2_1817, cdc:CD196_0211, cdc:CD196_0234, cdf:CD630_27440, aqt:FN924_06445, cdf:CD630_03450, cdc:CD196_1585, rob:CK5_30690, mta:Moth_1999, ssm:Spirs_2729, sgp:SpiGrapes_1153, bsu:BSU32510, mfs:MFS40622_0148, nir:NSED_00660, cdf:CD630_23350, mru:mru_1208, mka:MK1600, apr:Apre_1105, cdf:CD630_02180, kdi:Krodi_0287, cdf:CD630_02220, cdc:CD196_0233, cdc:CD196_0790, lld:P620_08300, ntr:B0W44_04475, fat:DVK85_12320, cst:CLOST_0588, cdc:CD196_0231, clt:CM240_2724, bpro:PMF13cell1_05378, erm:EYR00_11420, hco:LOKO_01542, cdc:CD196_0235, cdc:CD196_1666, cdc:CD196_1605, dmr:Deima_2556, tth:TT_C1859, cdc:CD196_1740, cdc:CD196_1084, ols:Olsu_1422, cdf:CD630_16600, cdc:CD196_0100, cdc:CD196_3468, cdf:CD630_02200, cdc:CD196_1897, mets:DK389_12320, cdf:CD630_02190, cdf:CD630_04890, cdc:CD196_1197, cdf:CD630_25880, cdc:CD196_3170